Tyrosine metabolism in Homo sapiens
Subsystem of blankName (saracardoso/Metabolic_Models), a genome-scale metabolic model of Homo sapiens. It holds 53 reactions and 40 genes.

reaction | equation | compartment | EC | gene rule | PMID
MAR04681 | H+ + phenylalanine -> CO2 + phenethylamine | cytosol | 4.1.1.28 | DDC | - Closed in the default model.
MAR04682 | H2O + O2 + phenethylamine -> H+ + H2O2 + NH3 + phenylacetaldehyde | cytosol | 1.4.3.4, 1.4.3.21 | AOC1 or MAOB or AOC3 or AOC2 or MAOA | - Closed in the default model.
MAR04683 | H2O + NAD+ + phenylacetaldehyde -> 2 H+ + NADH + phenylacetate | cytosol | 1.2.1.5, 1.2.1.39 | ALDH3B1 or ALDH3A1 or ALDH3B2 or ALDH1A3 | 15230339 Closed in the default model.
MAR04686 | 2 H+ + NADPH + phenylacetate -> H2O + NADP+ + phenylacetaldehyde | cytosol | 1.2.1.5 | ALDH3B1 or ALDH3A1 or ALDH3B2 or ALDH1A3 | 17379813, 18621017 Closed in the default model.
MAR11224: Formation of Tyraminium | H+ + NADPH + O2 + phenethylamine -> H2O + NADP+ + tyramine | cytosol | - | - | 23683503 Closed in the default model.
MAR08535 | PAPS + tyramine -> H+ + PAP + tyramine-O-sulfate | cytosol | 2.8.2.1 | SULT1A1 or SULT1A2 or SULT1A4 or SULT1A3 | - Closed in the default model.
MAR11225: Formation of Dopamine | H+ + NADPH + O2 + tyramine -> dopamine + H2O + NADP+ | cytosol | - | - | 23683503 Closed in the default model.
MAR07689 | dopamine + PAPS -> dopamine-3-O-sulfate + H+ + PAP | cytosol | 2.8.2.1 | SULT1A1 or SULT1A2 or SULT1A4 or SULT1A3 | -
MAR12001: Dopamine 4-O-Sulfotransferase | dopamine + PAPS -> H+ + PAP + Dopamine 4-O-Sulphate | cytosol | 2.8.2.1 | SULT1A1 or SULT1A3 | 23683503
MAR12002: Dopamine 4-O-Glucuronidation | dopamine + UDP-glucuronate -> H+ + UDP + Dopamine-4-O-Glucuronide | cytosol | 2.4.1.17 | (CHPF and CHSY1) or CSGALNACT1 or CSGALNACT2 or CHSY3 | 19116261 Closed in the default model.
MAR12003: Dopamine 3-O-Glucuronidation | dopamine + UDP-glucuronate -> H+ + UDP + Dopamine-3-O-Glucuronide | cytosol | 2.4.1.17 | (CHPF and CHSY1) or CSGALNACT1 or CSGALNACT2 or CHSY3 | 23683503 Closed in the default model.
MAR12004: Tyrosinase: Dopamine Oxidation | 2 dopamine + O2 -> 2 dopamine-O-quinone + 2 H2O | cytosol | 1.14.18.1 | TYR | 10563835 Closed in the default model.
MAR12018: Dopamine-O-Quinone Cysteine Addition | cysteine + dopamine-O-quinone -> 5-S-Cysteinyldopamine | cytosol | - | - | 9952424 Closed in the default model.
MAR04702 | homogentisate + NADPH + O2 -> CO2 + gentisate aldehyde + H2O + NADP+ | cytosol | 4.1.1.- | - | -
MAR04703 | gentisate aldehyde + H2O + NAD+ -> 2,5-dihydroxybenzoate + 2 H+ + NADH | cytosol | 1.2.1.29 | AOX1 | 11569919, 16143537 Closed in the default model.
MAR04704 | gentisate aldehyde + H2O + O2 -> 2,5-dihydroxybenzoate + H+ + H2O2 | cytosol | 1.2.3.1 | AOX1 | 11569919, 16143537
MAR07701 | H+ + NADPH + O2 -> H2O2 + NADP+ | cytosol | 1.11.1.-, 1.6.3.1 | DUOX1 or DUOX2 | - Closed in the default model.
MAR08094 | noradrenaline + PAPS -> H+ + norepinephrine sulfate + PAP | cytosol | - | SULT1A3 | -
MAR08529 | H2O + methylamine + O2 -> formaldehyde + H+ + H2O2 + NH3 | cytosol | 1.4.3.6, 1.4.3.21, 1.4.3.22 | AOC1 or AOC3 or AOC2 | - Closed in the default model.
MAR03935 | formaldehyde + GSH <-> hydroxymethylglutathione | cytosol | 4.4.1.22 | HMGCL | -
MAR08530 | formaldehyde + GSH + NAD+ -> formylglutathione + H+ + NADH | cytosol | 1.1.1.1 | ADHFE1 or ADH6 or ADH1A or ADH7 or ADH1B or ADH5 or ADH4 or ADH1C | - Closed in the default model.
MAR08534 | PAPS + triiodothyronine -> 3,5,3-triiodothyronine-4-sulfate + H+ + PAP | cytosol | 2.8.2.1 | SULT1A1 or SULT1A2 or SULT1A4 or SULT1A3 | - Closed in the default model.
MAR08537 | O2 + tetrahydrobiopterin + tyrosine -> 4alpha-hydroxytetrahydrobiopterin + L-dopa | cytosol | 1.14.16.2 | TH | - Closed in the default model.
MAR08542 | 2 L-dopa + O2 -> 2 H2O + 2 L-dopaquinone | cytosol | 1.14.18.1 | TYR | - Closed in the default model.
MAR08541 | O2 + 2 tyrosine -> 2 L-dopa | cytosol | 1.14.18.1 | TYR | - Closed in the default model.
MAR01515: Methylamine Oxidase | H2O + methylamine + O2 -> formaldehyde + H2O2 + NH4+ | cytosol | 1.4.3.6 | AOC1 or AOC3 or AOC2 | 11136547, 14715500, 9131641 Closed in the default model.
MAR11458: Acetylation of Tyrosine | acetyl-CoA + tyrosine -> CoA + H+ + N-Acetyl-Tyrosine | mitochondria | 2.3.1.1 | - | 7705801, 2507878, 11005799 Closed in the default model.
MAR11462: Alternative Route for Formation of Succinylacetone, from Fumarylacetoacetate | fumarylacetoacetate + H+ + NADH -> NAD+ + Succinyl-Acetoacetate | cytosol | - | - | 270706, 8790725, 12052898, 16448836, 7246125, 8776026 Closed in the default model.
MAR11464: Alternative Route for Formation of Succinylacetone, from Succinyl-Acetoacetate | H+ + Succinyl-Acetoacetate -> CO2 + Succinylacetone | cytosol | - | - | 270706, 8790725, 12052898, 16448836, 7246125, 8776026
MAR11463: Alternative Route for Formation of Succinylacetone, from Maleylacetoacetate | 4-maleylacetoacetate + H+ + NADH -> NAD+ + Succinyl-Acetoacetate | cytosol | - | - | 270706, 8790725, 12052898, 16448836, 7246125, 8776026
MAR11467: Formation of Vanilpyruvic Acid from Vanilalanine | 3-O-methyldopa + AKG -> glutamate + Vanilpyruvic Acid | cytosol | 2.6.1.2 | GPT2 or GPT | - Closed in the default model.
MAR11468: Formation of Vanil-Lactate | H+ + NADH + Vanilpyruvic Acid -> NAD+ + Vanil-Lactate | cytosol | - | - | - Closed in the default model.
MAR11470: Acetylation of 3-Methoxy-Tyrosine | acetyl-CoA + 3-O-methyldopa -> CoA + H+ + N-Acetylvanilalanine | mitochondria | - | - | - Closed in the default model.
MAR12005: 3, 4-Dihydroxyphenylethanol:NADP+ Reductase | 3,4-dihydroxyphenylacetaldehyde + H+ + NADPH -> NADP+ + 3,4-Dihydroxyphenylethanol | cytosol | 1.1.1.2 | AKR1A1 | 10797558
MAR12014: Gamma-Glutamyltransferase | H2O + 5-S-glutathionyl-L-dopa -> glutamate + 5-S-Cysteinylglycine Dopa | extracellular | 2.3.2.2 | GGT5 | 9195564 Closed in the default model.
MAR12015: Cysteinylglycine Dipeptidase | H2O + 5-S-Cysteinylglycine Dopa -> glycine + 5-S-cysteinyldopa | extracellular | - | - | 9195564 Closed in the default model.
MAR04685 | H2O + NAD+ + phenylacetaldehyde -> 2 H+ + NADH + phenylacetate | mitochondria | 1.2.1.5, 1.2.1.39 | ALDH3B1 or ALDH3A1 or ALDH3B2 or ALDH1A3 | 15230339 Closed in the default model.
MAR04687 | 2 H+ + NADPH + phenylacetate -> H2O + NADP+ + phenylacetaldehyde | mitochondria | 1.2.1.5 | ALDH3B1 or ALDH3A1 or ALDH3B2 or ALDH1A3 | 17379813, 18621017 Closed in the default model.
MAR06988 | 2 H+ + H2O2 + 2 iodide -> 2 H2O + iodine | cytosol | 1.11.1.8 | TPO | -
MAR08543 | 3-iodo-L-tyrosine + iodine -> 3,5-diiodo-L-tyrosine + H+ + iodide | cytosol | 1.11.1.8 | TPO | -
MAR08544 | iodine + tyrosine -> 3-iodo-L-tyrosine + H+ + iodide | cytosol | 1.11.1.8 | TPO | -
MAR08533 | 2 2-carboxy-2,3-dihydro-5,6-dihydroxyindole + O2 -> 2 H2O + 2 L-dopachrome | cytosol | 1.14.18.1 | TYR | - Closed in the default model.
MAR09733 | H+ + L-dopachrome -> CO2 + 5,6-dihydroxyindole | cytosol | - | - | - Closed in the default model.
MAR09734 | O2 + 2 5,6-dihydroxyindole -> 2 H2O + 2 indole-5,6-quinone | cytosol | 1.14.18.1 | TYR | - Closed in the default model.
MAR08540 | 5,6-dihydroxyindole-2-carboxylate + O2 + indole-5,6-quinone -> H2O + eumelanin | cytosol | - | - | - Closed in the default model.
MAR03599: RE3198C | H+ + L-dopachrome + NADH -> 2-carboxy-2,3-dihydro-5,6-dihydroxyindole + NAD+ | cytosol | - | - | 11744399 Closed in the default model.
MAR12012: L-Dopachrome Decarboxylation | H+ + L-dopachrome -> CO2 + dopaminochrome | cytosol | - | - | 23683503 Closed in the default model.
MAR12022: 2, 3-Dihydro-1H-Indole-5, 6-Dione Tautomerization | 2,3-Dihydro-1H-Indole-5,6-Dione <-> dopaminochrome | cytosol | - | - | -
MAR12024: Tyrosinase: 5, 6-Dihydroxyindole Oxygen Oxidoreductase | 2 dopaminochrome + O2 -> 2 H2O + 2 indole-5,6-quinone | cytosol | 1.14.18.1 | TYR | 24548101 Closed in the default model.
MAR12019: Leukoaminochrome Autoxidation | leukoaminochrome + O2 -> H2O2 + 2,3-Dihydro-1H-Indole-5,6-Dione | cytosol | - | - | 22966478
MAR12020: Dt-Diaphorase: NADP Quinone Oxireductase | H+ + NADPH + 2,3-Dihydro-1H-Indole-5,6-Dione -> leukoaminochrome + NADP+ | cytosol | - | NQO1 | 22966478
MAR12021: Dt-Diaphorase: NAD Quinone Oxireductase | H+ + NADH + 2,3-Dihydro-1H-Indole-5,6-Dione -> leukoaminochrome + NAD+ | cytosol | - | NQO1 | 22966478
MAR12023: 2, 3-Dihydro-1H-Indole-5, 6-Dione Glutathione Conjugation | GSH + 2,3-Dihydro-1H-Indole-5,6-Dione -> 4-S-Glutathionyl-5,6-Dihydroxyindoline | cytosol | 2.5.1.18 | GSTM2 | 24548101 Closed in the default model.

Genes: HMGCL, DDC, AOC1, MAOB, AOC3, AOC2, MAOA, ALDH3B1, ALDH3A1, ALDH3B2, ALDH1A3, AOX1, TPO, SULT1A1, SULT1A2, SULT1A4, SULT1A3, DUOX1, DUOX2, ADHFE1, ADH6, ADH1A, ADH7, ADH1B, ADH5, ADH4, ADH1C, TYR, TH, GPT2, GPT, CHPF, CHSY1, CSGALNACT1, CSGALNACT2, CHSY3, AKR1A1, GGT5, NQO1, GSTM2